One subsystem of B_longum_NCC2705 (cumbof/muODE), a genome-scale metabolic model of an organism or community that the file does not name: 7 reactions and 2 genes.

1. fumarate reductase, EC 1.3.5.1
   Fumarate + Menaquinol 8 → Succinate + Menaquinone 8  (cytosol)
   Genes: NC_004307_2_220 or NC_004307_2_630

2. fumarate reductase complex (i.e. FRD, involved in anaerobic respiration, repressed in aerobic respiration), EC 1.3.5.1
   Succinate + Ubiquinone-8 → Fumarate + Ubiquinol-8  (cytosol)
   Genes: NC_004307_2_220 or NC_004307_2_630

3. fumarate reductase, EC 1.3.5.1
   Fumarate + 2-Demethylmenaquinol 8 → Succinate + 2-Demethylmenaquinone 8  (cytosol)
   Genes: NC_004307_2_220 or NC_004307_2_630

4. Succinic dehydrogenase, EC 1.3.5.1
   Succinate + Ubiquinone-6 → Fumarate + Ubiquinol-6  (cytosol)
   Genes: NC_004307_2_220 or NC_004307_2_630

5. fumarate reductase, EC 1.3.5.1
   Fumarate + Menaquinol6 → Succinate + Menaquinone6  (cytosol)
   Genes: NC_004307_2_220 or NC_004307_2_630

6. succinate dehydrogenase (menaquinol 7:0 proton), EC 1.3.5.1
   Fumarate [cytosol] + mql7 [extracellular space] ⇌ Succinate [cytosol] + Menaquinone 7 [extracellular space]
   Genes: NC_004307_2_220 or NC_004307_2_630

7. succinate dehydrogenase (methylmenaquinol 7: 0proton), EC 1.3.5.1
   Fumarate [cytosol] + methymenaquinol 7 [extracellular space] → Succinate [cytosol] + methylmenaquinone 7 [extracellular space]
   Genes: NC_004307_2_220 or NC_004307_2_630

Genes: NC_004307_2_220, NC_004307_2_630

Subsystem: NADH to fumarate electron transfer